A KEGG organism pathway
Organism: Dehalobacter sp. CP (Prokaryotes > Bacteria > Clostridia > Dehalobacter)
Projected from a reference pathway through KEGG orthologs, so not all of it need apply to this organism.
Only part of this genome's gene assignments is listed here.

Genes:
ligA (AAH944_04265): DNA ligase (NAD+) [K01972; EC 6.5.1.2]
uvrB (AAH944_13790): excinuclease ABC subunit B [K03702]
mfd (AAH944_00605): transcription-repair coupling factor (superfamily II helicase) [K03723; EC 5.6.2.4]

This pathway is Nucleotide excision repair - Dehalobacter sp. CP.
KEGG pathway deha03420
Class: Genetic Information Processing > Replication and repair
